catechol degradation to beta-ketoadipate in Klebsiella variicola
Subsystem of Klebsiella_variicola_Metacyc (JunGeng/Microbiota-D3), a genome-scale metabolic model of Klebsiella variicola. It holds 4 reactions and 4 genes.

1. catechol 1,2-dioxygenase;catechol-1,2-dioxygenase, EC 1.13.11.1
   catechol + oxygen → cis,cis-muconate + 2 H+  (system)
   Genes: WP_012541594.1

2. muconate cycloisomerase;(+)-muconolactone cycloisomerase;2,5-dihydro-5-oxofuran-2-acetate lyase (decyclizing), EC 5.5.1.1
   cis,cis-muconate + H+ → (+)-muconolactone  (system)
   Genes: WP_040968567.1
   Evidence: PMID 17172348

3. muconolactone isomerase, EC 5.3.3.4
   (+)-muconolactone → (4,5-dihydro-5-oxofuran-2-yl)-acetate  (system)
   Genes: WP_022065934.1

4. beta-ketoadipate enol-lactone hydrolase, EC 3.1.1.24
   (4,5-dihydro-5-oxofuran-2-yl)-acetate + H2O → 3-oxoadipate + H+  (system)
   Genes: WP_016160947.1

Genes: WP_012541594.1, WP_016160947.1, WP_022065934.1, WP_040968567.1